Transport, Outer Membrane Porin in an organism or community that the file does not name
Subsystem of SGB_008 (petemeng/metagenomics-best-practices), a genome-scale metabolic model of an organism or community that the file does not name. It holds 3 reactions.
The model file names no subsystems; reactions are grouped by the subsystem or pathway that their identifiers have in BiGG, VMH, KEGG or MetaCyc, so a group may be only a fragment of its pathway.

1. (R)-Propane-1,2-diol transport via diffusion (extracellular to periplasm)
   (R)-1,2-Propanediol [cytosol] ⇌ (R)-1,2-Propanediol [extracellular space]

2. Dimethyl sulfoxide transport via diffusion (extracellular to periplasm)
   DMSO [cytosol] ⇌ DMSO [extracellular space]

3. Indole transport via diffusion (extracellular to periplasm)
   indol [cytosol] ⇌ indol [extracellular space]